Proline, 4-hydroxyproline uptake and utilization in Staphylococcus aureus subsp. aureus N315
Subsystem of Staphylococcus_aureus_subsp._aureus_N315_SEED_model (yw595/SEED), a genome-scale metabolic model of Staphylococcus aureus subsp. aureus N315. It holds 3 reactions and 2 genes.

1. L-Glutamate 5-semialdehyde:NAD+ oxidoreductase, EC 1.5.1.12
   H2O + NAD + L-Glutamate5-semialdehyde ⇌ NADH + L-Glutamate + 2 H+  (cytosol)
   Genes: peg.2427

2. Proline dehydrogenase, EC 1.5.99.8
   FAD + L-Proline ⇌ FADH2 + 1-Pyrroline-5-carboxylate  (cytosol)
   Genes: peg.1636

3. trans-4-Hydroxy-L-proline:NAD+ oxidoreductase, EC 1.5.1.12
   FAD + trans-4-Hydroxy-L-proline ⇌ FADH2 + 3-Hydroxy-L-1-pyrroline-5-carboxylate  (cytosol)
   Genes: peg.1636

Genes: peg.2427, peg.1636